Mycoplasmoidaceae_MAG_02__testmultiplegenomes_RAST_fbamodel_SEED_model (TheMEMOLab/SalmonMicrobialGenomeAtlas_SMGA): Lysine biosynthesis
Organism: an organism or community that the file does not name
3 reactions.
The model file names no subsystems; reactions are grouped by the subsystem or pathway that their identifiers have in BiGG, VMH, KEGG or MetaCyc, so a group may be only a fragment of its pathway.

reaction | equation | compartment | EC | gene rule | PMID
rxn03012_c0: rxn03012 | L-2-Amino-6-oxopimelate => H2O + H+ + tetrahydrodipicolinate | cytosol_0 | 3.5.99.- | unknown gene | -
rxn02011_c0: UDP N acetylmuramoyl L alanyl D glutamate L meso 2 6 diaminoheptanedioate gamma ligase ADP forming | ATP + meso-2,6-Diaminopimelate + UDP-N-acetylmuramoyl-L-alanyl-D-glutamate => Phosphate + H+ + ADP + UDP-N-acetylmuramoyl-L-alanyl-D-gamma-glutamyl-meso-2-6-diaminopimelate | cytosol_0 | 6.3.2.13 | unknown gene | -
rxn03164_c0: UDP N acetylmuramoyl L alanyl D glutamyl meso 2 6 diaminoheptanedioate D alanyl D alanine ligaseADP forming | Ala-Ala + UDP-N-acetylmuramoyl-L-alanyl-D-gamma-glutamyl-meso-2-6-diaminopimelate + ATP => ADP + H+ + UDP-N-acetylmuramoyl-L-alanyl-D-glutamyl-6-carboxy-L-lysyl-D-alanyl- D-alanine + Phosphate | cytosol_0 | 6.3.2.10, 6.3.2.15 | unknown gene | -